AGORA2 Staphylococcus aureus subsp aureus CIG1214: Propanoate metabolism
Organism: Staphylococcus aureus subsp aureus CIG1214
5 reactions and 7 genes.

1. Acetoacetyl Coenzyme A:Acetate Coa-Transferase, EC 6.2.1.16
   Acetoacetate + ATP + Coenzyme A => Acetoacetyl-CoA + AMP + Diphosphate  (cytosol)
   Genes: (DH44_RS07475 or DH44_RS09680 or DH44_RS07715) and unknown gene

2. 2-Oxobutanoate formate lyase, EC 2.3.1.54
   2-Oxobutanoate + Coenzyme A => Formate + Propanoyl-CoA  (cytosol)
   Genes: DH44_RS07660

3. Phosphate acetyltransferase, EC 2.3.1.8
   hydrogenphosphate + Propanoyl-CoA => Coenzyme A + Propanoyl phosphate  (cytosol)
   Genes: DH44_RS09745

4. Propionate kinase, EC 2.7.2.1
   ADP + Propanoyl phosphate <=> ATP + Propionate  (cytosol)
   Genes: DH44_RS16325

5. Acetate Coenzyme A Ligase (ADP-Forming), EC 6.2.1.13
   ATP + Coenzyme A + Propionate => ADP + hydrogenphosphate + Propanoyl-CoA  (cytosol)
   Genes: unknown gene and DH44_RS16455

Genes: DH44_RS07475, DH44_RS09680, DH44_RS07715, DH44_RS16455, DH44_RS07660, DH44_RS16325, DH44_RS09745